One subsystem of The Consensus Genome-Scale Metabolic Model of Yeast (hongzhonglu/digital_cell_course), a genome-scale metabolic model of Saccharomyces cerevisiae S288C: 144 reactions and 16 genes (part 2 of 2).

76. PI 4-P phosphatase (1-16:1, 2-16:1), cell envelope, EC 3.1.3.-, 3.1.3.36
   1-phosphatidyl-1D-myo-inositol 4-phosphate (1-16:1, 2-16:1) + H2O -> 2 H+ + 1-phosphatidyl-1D-myo-inositol (1-16:1, 2-16:1) + phosphate  (cell envelope)
   Genes: INP52 or INP53
   Evidence: PMID 22345606
   Note: model.S(600,1819) curated (PR #222)

77. PI 3,5-P2 phosphatase (1-18:0, 2-16:1), cell envelope, EC 3.1.3.-, 3.1.3.36
   H2O + 1-phosphatidyl-1D-myo-inositol 3,5-bisphosphate (1-18:0, 2-16:1) -> 2 H+ + phosphate + 1-phosphatidyl-1D-myo-inositol 3-phosphate (1-18:0, 2-16:1)  (cell envelope)
   Genes: INP52 or INP53
   Evidence: PMID 22345606
   Note: model.S(600,1852) curated (PR #222)

78. PI 3-P phosphatase (1-18:0, 2-16:1), cell envelope, EC 3.1.3.-, 3.1.3.36
   H2O + 1-phosphatidyl-1D-myo-inositol 3-phosphate (1-18:0, 2-16:1) -> 2 H+ + 1-phosphatidyl-1D-myo-inositol (1-18:0, 2-16:1) + phosphate  (cell envelope)
   Genes: INP52 or INP53
   Evidence: PMID 22345606
   Note: model.S(600,1788) curated (PR #222)

79. phosphatidylinositol 4-kinase (1-18:0, 2-16:1), cell envelope, EC 2.7.1.67
   H+ + ATP + 1-phosphatidyl-1D-myo-inositol (1-18:0, 2-16:1) -> ADP + 1-phosphatidyl-1D-myo-inositol 4-phosphate (1-18:0, 2-16:1)  (cell envelope)
   Genes: LSB6 or STT4
   Evidence: PMID 22345606
   Note: model.S(600,1506) curated (PR #222)

80. PI 4-P 5-kinase (1-18:0, 2-16:1), cell envelope, EC 2.7.1.68
   H+ + ATP + 1-phosphatidyl-1D-myo-inositol 4-phosphate (1-18:0, 2-16:1) -> ADP + 1-phosphatidyl-1D-myo-inositol 4,5-bisphosphate (1-18:0, 2-16:1)  (cell envelope)
   Genes: MSS4
   Evidence: PMID 22345606
   Note: model.S(600,1554) curated (PR #222)

81. PI 4,5-P2 phosphatase (1-18:0, 2-16:1), cell envelope, EC 3.1.3.-, 3.1.3.36
   1-phosphatidyl-1D-myo-inositol 4,5-bisphosphate (1-18:0, 2-16:1) + H2O -> 2 H+ + 1-phosphatidyl-1D-myo-inositol 4-phosphate (1-18:0, 2-16:1) + phosphate  (cell envelope)
   Genes: INP51 or INP52 or INP53
   Evidence: PMID 22345606
   Note: model.S(600,1868) curated (PR #222)

82. PI 4-P phosphatase (1-18:0, 2-16:1), cell envelope, EC 3.1.3.-, 3.1.3.36
   1-phosphatidyl-1D-myo-inositol 4-phosphate (1-18:0, 2-16:1) + H2O -> 2 H+ + 1-phosphatidyl-1D-myo-inositol (1-18:0, 2-16:1) + phosphate  (cell envelope)
   Genes: INP52 or INP53
   Evidence: PMID 22345606
   Note: model.S(600,1820) curated (PR #222)

83. PI 3,5-P2 phosphatase (1-18:1, 2-16:1), cell envelope, EC 3.1.3.-, 3.1.3.36
   H2O + 1-phosphatidyl-1D-myo-inositol 3,5-bisphosphate (1-18:1, 2-16:1) -> 2 H+ + phosphate + 1-phosphatidyl-1D-myo-inositol 3-phosphate (1-18:1, 2-16:1)  (cell envelope)
   Genes: INP52 or INP53
   Evidence: PMID 22345606
   Note: model.S(600,1853) curated (PR #222)

84. PI 3-P phosphatase (1-18:1, 2-16:1), cell envelope, EC 3.1.3.-, 3.1.3.36
   H2O + 1-phosphatidyl-1D-myo-inositol 3-phosphate (1-18:1, 2-16:1) -> 2 H+ + 1-phosphatidyl-1D-myo-inositol (1-18:1, 2-16:1) + phosphate  (cell envelope)
   Genes: INP52 or INP53
   Evidence: PMID 22345606
   Note: model.S(600,1789) curated (PR #222)

85. phosphatidylinositol 4-kinase (1-18:1, 2-16:1), cell envelope, EC 2.7.1.67
   H+ + ATP + 1-phosphatidyl-1D-myo-inositol (1-18:1, 2-16:1) -> ADP + 1-phosphatidyl-1D-myo-inositol 4-phosphate (1-18:1, 2-16:1)  (cell envelope)
   Genes: LSB6 or STT4
   Evidence: PMID 22345606
   Note: model.S(600,1507) curated (PR #222)

86. PI 4-P 5-kinase (1-18:1, 2-16:1), cell envelope, EC 2.7.1.68
   H+ + ATP + 1-phosphatidyl-1D-myo-inositol 4-phosphate (1-18:1, 2-16:1) -> ADP + 1-phosphatidyl-1D-myo-inositol 4,5-bisphosphate (1-18:1, 2-16:1)  (cell envelope)
   Genes: MSS4
   Evidence: PMID 22345606
   Note: model.S(600,1555) curated (PR #222)

87. PI 4,5-P2 phosphatase (1-18:1, 2-16:1), cell envelope, EC 3.1.3.-, 3.1.3.36
   1-phosphatidyl-1D-myo-inositol 4,5-bisphosphate (1-18:1, 2-16:1) + H2O -> 2 H+ + 1-phosphatidyl-1D-myo-inositol 4-phosphate (1-18:1, 2-16:1) + phosphate  (cell envelope)
   Genes: INP51 or INP52 or INP53
   Evidence: PMID 22345606
   Note: model.S(600,1869) curated (PR #222)

88. PI 4-P phosphatase (1-18:1, 2-16:1), cell envelope, EC 3.1.3.-, 3.1.3.36
   1-phosphatidyl-1D-myo-inositol 4-phosphate (1-18:1, 2-16:1) + H2O -> 2 H+ + 1-phosphatidyl-1D-myo-inositol (1-18:1, 2-16:1) + phosphate  (cell envelope)
   Genes: INP52 or INP53
   Evidence: PMID 22345606
   Note: model.S(600,1821) curated (PR #222)

89. PI 3,5-P2 phosphatase (1-16:0, 2-18:1), cell envelope, EC 3.1.3.-, 3.1.3.36
   H2O + 1-phosphatidyl-1D-myo-inositol 3,5-bisphosphate (1-16:0, 2-18:1) -> 2 H+ + phosphate + 1-phosphatidyl-1D-myo-inositol 3-phosphate (1-16:0, 2-18:1)  (cell envelope)
   Genes: INP52 or INP53
   Evidence: PMID 22345606
   Note: model.S(600,1854) curated (PR #222)

90. PI 3-P phosphatase (1-16:0, 2-18:1), cell envelope, EC 3.1.3.-, 3.1.3.36
   H2O + 1-phosphatidyl-1D-myo-inositol 3-phosphate (1-16:0, 2-18:1) -> 2 H+ + 1-phosphatidyl-1D-myo-inositol (1-16:0, 2-18:1) + phosphate  (cell envelope)
   Genes: INP52 or INP53
   Evidence: PMID 22345606
   Note: model.S(600,1790) curated (PR #222)

91. phosphatidylinositol 4-kinase (1-16:0, 2-18:1), cell envelope, EC 2.7.1.67
   H+ + ATP + 1-phosphatidyl-1D-myo-inositol (1-16:0, 2-18:1) -> ADP + 1-phosphatidyl-1D-myo-inositol 4-phosphate (1-16:0, 2-18:1)  (cell envelope)
   Genes: LSB6 or STT4
   Evidence: PMID 22345606
   Note: model.S(600,1508) curated (PR #222)

92. PI 4-P 5-kinase (1-16:0, 2-18:1), cell envelope, EC 2.7.1.68
   H+ + ATP + 1-phosphatidyl-1D-myo-inositol 4-phosphate (1-16:0, 2-18:1) -> ADP + 1-phosphatidyl-1D-myo-inositol 4,5-bisphosphate (1-16:0, 2-18:1)  (cell envelope)
   Genes: MSS4
   Evidence: PMID 22345606
   Note: model.S(600,1556) curated (PR #222)

93. PI 4,5-P2 phosphatase (1-16:0, 2-18:1), cell envelope, EC 3.1.3.-, 3.1.3.36
   1-phosphatidyl-1D-myo-inositol 4,5-bisphosphate (1-16:0, 2-18:1) + H2O -> 2 H+ + 1-phosphatidyl-1D-myo-inositol 4-phosphate (1-16:0, 2-18:1) + phosphate  (cell envelope)
   Genes: INP51 or INP52 or INP53
   Evidence: PMID 22345606
   Note: model.S(600,1870) curated (PR #222)

94. PI 4-P phosphatase (1-16:0, 2-18:1), cell envelope, EC 3.1.3.-, 3.1.3.36
   1-phosphatidyl-1D-myo-inositol 4-phosphate (1-16:0, 2-18:1) + H2O -> 2 H+ + 1-phosphatidyl-1D-myo-inositol (1-16:0, 2-18:1) + phosphate  (cell envelope)
   Genes: INP52 or INP53
   Evidence: PMID 22345606
   Note: model.S(600,1822) curated (PR #222)

95. PI 3,5-P2 phosphatase (1-16:1, 2-18:1), cell envelope, EC 3.1.3.-, 3.1.3.36
   H2O + 1-phosphatidyl-1D-myo-inositol 3,5-bisphosphate (1-16:1, 2-18:1) -> 2 H+ + phosphate + 1-phosphatidyl-1D-myo-inositol 3-phosphate (1-16:1, 2-18:1)  (cell envelope)
   Genes: INP52 or INP53
   Evidence: PMID 22345606
   Note: model.S(600,1855) curated (PR #222)

96. PI 3-P phosphatase (1-16:1, 2-18:1), cell envelope, EC 3.1.3.-, 3.1.3.36
   H2O + 1-phosphatidyl-1D-myo-inositol 3-phosphate (1-16:1, 2-18:1) -> 2 H+ + 1-phosphatidyl-1D-myo-inositol (1-16:1, 2-18:1) + phosphate  (cell envelope)
   Genes: INP52 or INP53
   Evidence: PMID 22345606
   Note: model.S(600,1791) curated (PR #222)

97. phosphatidylinositol 4-kinase (1-16:1, 2-18:1), cell envelope, EC 2.7.1.67
   H+ + ATP + 1-phosphatidyl-1D-myo-inositol (1-16:1, 2-18:1) -> ADP + 1-phosphatidyl-1D-myo-inositol 4-phosphate (1-16:1, 2-18:1)  (cell envelope)
   Genes: LSB6 or STT4
   Evidence: PMID 22345606
   Note: model.S(600,1509) curated (PR #222)

98. PI 4-P 5-kinase (1-16:1, 2-18:1), cell envelope, EC 2.7.1.68
   H+ + ATP + 1-phosphatidyl-1D-myo-inositol 4-phosphate (1-16:1, 2-18:1) -> ADP + 1-phosphatidyl-1D-myo-inositol 4,5-bisphosphate (1-16:1, 2-18:1)  (cell envelope)
   Genes: MSS4
   Evidence: PMID 22345606
   Note: model.S(600,1557) curated (PR #222)

99. PI 4,5-P2 phosphatase (1-16:1, 2-18:1), cell envelope, EC 3.1.3.-, 3.1.3.36
   1-phosphatidyl-1D-myo-inositol 4,5-bisphosphate (1-16:1, 2-18:1) + H2O -> 2 H+ + 1-phosphatidyl-1D-myo-inositol 4-phosphate (1-16:1, 2-18:1) + phosphate  (cell envelope)
   Genes: INP51 or INP52 or INP53
   Evidence: PMID 22345606
   Note: model.S(600,1871) curated (PR #222)

100. PI 4-P phosphatase (1-16:1, 2-18:1), cell envelope, EC 3.1.3.-, 3.1.3.36
   1-phosphatidyl-1D-myo-inositol 4-phosphate (1-16:1, 2-18:1) + H2O -> 2 H+ + 1-phosphatidyl-1D-myo-inositol (1-16:1, 2-18:1) + phosphate  (cell envelope)
   Genes: INP52 or INP53
   Evidence: PMID 22345606
   Note: model.S(600,1823) curated (PR #222)

101. PI 3,5-P2 phosphatase (1-18:0, 2-18:1), cell envelope, EC 3.1.3.-, 3.1.3.36
   H2O + 1-phosphatidyl-1D-myo-inositol 3,5-bisphosphate (1-18:0, 2-18:1) -> 2 H+ + phosphate + 1-phosphatidyl-1D-myo-inositol 3-phosphate (1-18:0, 2-18:1)  (cell envelope)
   Genes: INP52 or INP53
   Evidence: PMID 22345606
   Note: model.S(600,1856) curated (PR #222)

102. PI 3-P phosphatase (1-18:0, 2-18:1), cell envelope, EC 3.1.3.-, 3.1.3.36
   H2O + 1-phosphatidyl-1D-myo-inositol 3-phosphate (1-18:0, 2-18:1) -> 2 H+ + 1-phosphatidyl-1D-myo-inositol (1-18:0, 2-18:1) + phosphate  (cell envelope)
   Genes: INP52 or INP53
   Evidence: PMID 22345606
   Note: model.S(600,1792) curated (PR #222)

103. phosphatidylinositol 4-kinase (1-18:0, 2-18:1), cell envelope, EC 2.7.1.67
   H+ + ATP + 1-phosphatidyl-1D-myo-inositol (1-18:0, 2-18:1) -> ADP + 1-phosphatidyl-1D-myo-inositol 4-phosphate (1-18:0, 2-18:1)  (cell envelope)
   Genes: LSB6 or STT4
   Evidence: PMID 22345606
   Note: model.S(600,1510) curated (PR #222)

104. PI 4-P 5-kinase (1-18:0, 2-18:1), cell envelope, EC 2.7.1.68
   H+ + ATP + 1-phosphatidyl-1D-myo-inositol 4-phosphate (1-18:0, 2-18:1) -> ADP + 1-phosphatidyl-1D-myo-inositol 4,5-bisphosphate (1-18:0, 2-18:1)  (cell envelope)
   Genes: MSS4
   Evidence: PMID 22345606
   Note: model.S(600,1558) curated (PR #222)

105. PI 4,5-P2 phosphatase (1-18:0, 2-18:1), cell envelope, EC 3.1.3.-, 3.1.3.36
   1-phosphatidyl-1D-myo-inositol 4,5-bisphosphate (1-18:0, 2-18:1) + H2O -> 2 H+ + 1-phosphatidyl-1D-myo-inositol 4-phosphate (1-18:0, 2-18:1) + phosphate  (cell envelope)
   Genes: INP51 or INP52 or INP53
   Evidence: PMID 22345606
   Note: model.S(600,1872) curated (PR #222)

106. PI 4-P phosphatase (1-18:0, 2-18:1), cell envelope, EC 3.1.3.-, 3.1.3.36
   1-phosphatidyl-1D-myo-inositol 4-phosphate (1-18:0, 2-18:1) + H2O -> 2 H+ + 1-phosphatidyl-1D-myo-inositol (1-18:0, 2-18:1) + phosphate  (cell envelope)
   Genes: INP52 or INP53
   Evidence: PMID 22345606
   Note: model.S(600,1824) curated (PR #222)

107. PI 3,5-P2 phosphatase (1-18:1, 2-18:1), cell envelope, EC 3.1.3.-, 3.1.3.36
   H2O + 1-phosphatidyl-1D-myo-inositol 3,5-bisphosphate (1-18:1, 2-18:1) -> 2 H+ + phosphate + 1-phosphatidyl-1D-myo-inositol 3-phosphate (1-18:1, 2-18:1)  (cell envelope)
   Genes: INP52 or INP53
   Evidence: PMID 22345606
   Note: model.S(600,1857) curated (PR #222)

108. PI 3-P phosphatase (1-18:1, 2-18:1), cell envelope, EC 3.1.3.-, 3.1.3.36
   H2O + 1-phosphatidyl-1D-myo-inositol 3-phosphate (1-18:1, 2-18:1) -> 2 H+ + 1-phosphatidyl-1D-myo-inositol (1-18:1, 2-18:1) + phosphate  (cell envelope)
   Genes: INP52 or INP53
   Evidence: PMID 22345606
   Note: model.S(600,1793) curated (PR #222)

109. phosphatidylinositol 4-kinase (1-18:1, 2-18:1), cell envelope, EC 2.7.1.67
   H+ + ATP + 1-phosphatidyl-1D-myo-inositol (1-18:1, 2-18:1) -> ADP + 1-phosphatidyl-1D-myo-inositol 4-phosphate (1-18:1, 2-18:1)  (cell envelope)
   Genes: LSB6 or STT4
   Evidence: PMID 22345606
   Note: model.S(600,1511) curated (PR #222)

110. PI 4-P 5-kinase (1-18:1, 2-18:1), cell envelope, EC 2.7.1.68
   H+ + ATP + 1-phosphatidyl-1D-myo-inositol 4-phosphate (1-18:1, 2-18:1) -> ADP + 1-phosphatidyl-1D-myo-inositol 4,5-bisphosphate (1-18:1, 2-18:1)  (cell envelope)
   Genes: MSS4
   Evidence: PMID 22345606
   Note: model.S(600,1559) curated (PR #222)

111. PI 4,5-P2 phosphatase (1-18:1, 2-18:1), cell envelope, EC 3.1.3.-, 3.1.3.36
   1-phosphatidyl-1D-myo-inositol 4,5-bisphosphate (1-18:1, 2-18:1) + H2O -> 2 H+ + 1-phosphatidyl-1D-myo-inositol 4-phosphate (1-18:1, 2-18:1) + phosphate  (cell envelope)
   Genes: INP51 or INP52 or INP53
   Evidence: PMID 22345606
   Note: model.S(600,1873) curated (PR #222)

112. PI 4-P phosphatase (1-18:1, 2-18:1), cell envelope, EC 3.1.3.-, 3.1.3.36
   1-phosphatidyl-1D-myo-inositol 4-phosphate (1-18:1, 2-18:1) + H2O -> 2 H+ + 1-phosphatidyl-1D-myo-inositol (1-18:1, 2-18:1) + phosphate  (cell envelope)
   Genes: INP52 or INP53
   Evidence: PMID 22345606
   Note: model.S(600,1825) curated (PR #222)

113. PI 3,5-P2 phosphatase (1-16:0, 2-16:1), cytoplasm, EC 3.1.3.-, 3.1.3.36
   H2O + 1-phosphatidyl-1D-myo-inositol 3,5-bisphosphate (1-16:0, 2-16:1) -> 2 H+ + phosphate + 1-phosphatidyl-1D-myo-inositol 3-phosphate (1-16:0, 2-16:1)  (cytoplasm)
   Genes: INP52 or INP53
   Evidence: PMID 22345606
   Note: model.S(601,1858) curated (PR #222)

114. PI 3-P phosphatase (1-16:0, 2-16:1), cytoplasm, EC 3.1.3.-, 3.1.3.36, 3.1.3.64
   H2O + 1-phosphatidyl-1D-myo-inositol 3-phosphate (1-16:0, 2-16:1) -> 2 H+ + phosphate + 1-phosphatidyl-1D-myo-inositol (1-16:0, 2-16:1)  (cytoplasm)
   Genes: YMR1 or INP52 or INP53
   Evidence: PMID 22345606
   Note: model.S(601,1794) curated (PR #222)

115. PI 3,5-P2 phosphatase (1-16:1, 2-16:1), cytoplasm, EC 3.1.3.-, 3.1.3.36
   H2O + 1-phosphatidyl-1D-myo-inositol 3,5-bisphosphate (1-16:1, 2-16:1) -> 2 H+ + phosphate + 1-phosphatidyl-1D-myo-inositol 3-phosphate (1-16:1, 2-16:1)  (cytoplasm)
   Genes: INP52 or INP53
   Evidence: PMID 22345606
   Note: model.S(601,1859) curated (PR #222)

116. PI 3-P phosphatase (1-16:1, 2-16:1), cytoplasm, EC 3.1.3.-, 3.1.3.36, 3.1.3.64
   H2O + 1-phosphatidyl-1D-myo-inositol 3-phosphate (1-16:1, 2-16:1) -> 2 H+ + phosphate + 1-phosphatidyl-1D-myo-inositol (1-16:1, 2-16:1)  (cytoplasm)
   Genes: YMR1 or INP52 or INP53
   Evidence: PMID 22345606
   Note: model.S(601,1795) curated (PR #222)

117. PI 3,5-P2 phosphatase (1-18:0, 2-16:1), cytoplasm, EC 3.1.3.-, 3.1.3.36
   H2O + 1-phosphatidyl-1D-myo-inositol 3,5-bisphosphate (1-18:0, 2-16:1) -> 2 H+ + phosphate + 1-phosphatidyl-1D-myo-inositol 3-phosphate (1-18:0, 2-16:1)  (cytoplasm)
   Genes: INP52 or INP53
   Evidence: PMID 22345606
   Note: model.S(601,1860) curated (PR #222)

118. PI 3-P phosphatase (1-18:0, 2-16:1), cytoplasm, EC 3.1.3.-, 3.1.3.36, 3.1.3.64
   H2O + 1-phosphatidyl-1D-myo-inositol 3-phosphate (1-18:0, 2-16:1) -> 2 H+ + phosphate + 1-phosphatidyl-1D-myo-inositol (1-18:0, 2-16:1)  (cytoplasm)
   Genes: YMR1 or INP52 or INP53
   Evidence: PMID 22345606
   Note: model.S(601,1796) curated (PR #222)

119. PI 3,5-P2 phosphatase (1-18:1, 2-16:1), cytoplasm, EC 3.1.3.-, 3.1.3.36
   H2O + 1-phosphatidyl-1D-myo-inositol 3,5-bisphosphate (1-18:1, 2-16:1) -> 2 H+ + phosphate + 1-phosphatidyl-1D-myo-inositol 3-phosphate (1-18:1, 2-16:1)  (cytoplasm)
   Genes: INP52 or INP53
   Evidence: PMID 22345606
   Note: model.S(601,1861) curated (PR #222)

120. PI 3-P phosphatase (1-18:1, 2-16:1), cytoplasm, EC 3.1.3.-, 3.1.3.36, 3.1.3.64
   H2O + 1-phosphatidyl-1D-myo-inositol 3-phosphate (1-18:1, 2-16:1) -> 2 H+ + phosphate + 1-phosphatidyl-1D-myo-inositol (1-18:1, 2-16:1)  (cytoplasm)
   Genes: YMR1 or INP52 or INP53
   Evidence: PMID 22345606
   Note: model.S(601,1797) curated (PR #222)

121. PI 3,5-P2 phosphatase (1-16:0, 2-18:1), cytoplasm, EC 3.1.3.-, 3.1.3.36
   H2O + 1-phosphatidyl-1D-myo-inositol 3,5-bisphosphate (1-16:0, 2-18:1) -> 2 H+ + phosphate + 1-phosphatidyl-1D-myo-inositol 3-phosphate (1-16:0, 2-18:1)  (cytoplasm)
   Genes: INP52 or INP53
   Evidence: PMID 22345606
   Note: model.S(601,1862) curated (PR #222)

122. PI 3-P phosphatase (1-16:0, 2-18:1), cytoplasm, EC 3.1.3.-, 3.1.3.36, 3.1.3.64
   H2O + 1-phosphatidyl-1D-myo-inositol 3-phosphate (1-16:0, 2-18:1) -> 2 H+ + phosphate + 1-phosphatidyl-1D-myo-inositol (1-16:0, 2-18:1)  (cytoplasm)
   Genes: YMR1 or INP52 or INP53
   Evidence: PMID 22345606
   Note: model.S(601,1798) curated (PR #222)

123. PI 3,5-P2 phosphatase (1-16:1, 2-18:1), cytoplasm, EC 3.1.3.-, 3.1.3.36
   H2O + 1-phosphatidyl-1D-myo-inositol 3,5-bisphosphate (1-16:1, 2-18:1) -> 2 H+ + phosphate + 1-phosphatidyl-1D-myo-inositol 3-phosphate (1-16:1, 2-18:1)  (cytoplasm)
   Genes: INP52 or INP53
   Evidence: PMID 22345606
   Note: model.S(601,1863) curated (PR #222)

124. PI 3-P phosphatase (1-16:1, 2-18:1), cytoplasm, EC 3.1.3.-, 3.1.3.36, 3.1.3.64
   H2O + 1-phosphatidyl-1D-myo-inositol 3-phosphate (1-16:1, 2-18:1) -> 2 H+ + phosphate + 1-phosphatidyl-1D-myo-inositol (1-16:1, 2-18:1)  (cytoplasm)
   Genes: YMR1 or INP52 or INP53
   Evidence: PMID 22345606
   Note: model.S(601,1799) curated (PR #222)

125. PI 3,5-P2 phosphatase (1-18:0, 2-18:1), cytoplasm, EC 3.1.3.-, 3.1.3.36
   H2O + 1-phosphatidyl-1D-myo-inositol 3,5-bisphosphate (1-18:0, 2-18:1) -> 2 H+ + phosphate + 1-phosphatidyl-1D-myo-inositol 3-phosphate (1-18:0, 2-18:1)  (cytoplasm)
   Genes: INP52 or INP53
   Evidence: PMID 22345606
   Note: model.S(601,1864) curated (PR #222)

126. PI 3-P phosphatase (1-18:0, 2-18:1), cytoplasm, EC 3.1.3.-, 3.1.3.36, 3.1.3.64
   H2O + 1-phosphatidyl-1D-myo-inositol 3-phosphate (1-18:0, 2-18:1) -> 2 H+ + phosphate + 1-phosphatidyl-1D-myo-inositol (1-18:0, 2-18:1)  (cytoplasm)
   Genes: YMR1 or INP52 or INP53
   Evidence: PMID 22345606
   Note: model.S(601,1800) curated (PR #222)

127. PI 3,5-P2 phosphatase (1-18:1, 2-18:1), cytoplasm, EC 3.1.3.-, 3.1.3.36
   H2O + 1-phosphatidyl-1D-myo-inositol 3,5-bisphosphate (1-18:1, 2-18:1) -> 2 H+ + phosphate + 1-phosphatidyl-1D-myo-inositol 3-phosphate (1-18:1, 2-18:1)  (cytoplasm)
   Genes: INP52 or INP53
   Evidence: PMID 22345606
   Note: model.S(601,1865) curated (PR #222)

128. PI 3-P phosphatase (1-18:1, 2-18:1), cytoplasm, EC 3.1.3.-, 3.1.3.36, 3.1.3.64
   H2O + 1-phosphatidyl-1D-myo-inositol 3-phosphate (1-18:1, 2-18:1) -> 2 H+ + phosphate + 1-phosphatidyl-1D-myo-inositol (1-18:1, 2-18:1)  (cytoplasm)
   Genes: YMR1 or INP52 or INP53
   Evidence: PMID 22345606
   Note: model.S(601,1801) curated (PR #222)

129. PI 4,5-P2 phosphatase (1-16:0, 2-16:1), cytoplasm, EC 3.1.3.-, 3.1.3.36
   H2O + 1-phosphatidyl-1D-myo-inositol 4,5-bisphosphate (1-16:0, 2-16:1) -> 2 H+ + phosphate + 1-phosphatidyl-1D-myo-inositol 4-phosphate (1-16:0, 2-16:1)  (cytoplasm)
   Genes: INP51 or INP52 or INP53
   Evidence: PMID 22345606
   Note: model.S(601,1874) curated (PR #222)

130. PI 4-P phosphatase (1-16:0, 2-16:1), cytoplasm, EC 3.1.3.-, 3.1.3.36
   H2O + 1-phosphatidyl-1D-myo-inositol 4-phosphate (1-16:0, 2-16:1) -> 2 H+ + phosphate + 1-phosphatidyl-1D-myo-inositol (1-16:0, 2-16:1)  (cytoplasm)
   Genes: INP52 or INP53
   Evidence: PMID 22345606
   Note: model.S(601,1826) curated (PR #222)

131. PI 4,5-P2 phosphatase (1-16:1, 2-16:1), cytoplasm, EC 3.1.3.-, 3.1.3.36
   H2O + 1-phosphatidyl-1D-myo-inositol 4,5-bisphosphate (1-16:1, 2-16:1) -> 2 H+ + phosphate + 1-phosphatidyl-1D-myo-inositol 4-phosphate (1-16:1, 2-16:1)  (cytoplasm)
   Genes: INP51 or INP52 or INP53
   Evidence: PMID 22345606
   Note: model.S(601,1875) curated (PR #222)

132. PI 4-P phosphatase (1-16:1, 2-16:1), cytoplasm, EC 3.1.3.-, 3.1.3.36
   H2O + 1-phosphatidyl-1D-myo-inositol 4-phosphate (1-16:1, 2-16:1) -> 2 H+ + phosphate + 1-phosphatidyl-1D-myo-inositol (1-16:1, 2-16:1)  (cytoplasm)
   Genes: INP52 or INP53
   Evidence: PMID 22345606
   Note: model.S(601,1827) curated (PR #222)

133. PI 4,5-P2 phosphatase (1-18:0, 2-16:1), cytoplasm, EC 3.1.3.-, 3.1.3.36
   H2O + 1-phosphatidyl-1D-myo-inositol 4,5-bisphosphate (1-18:0, 2-16:1) -> 2 H+ + phosphate + 1-phosphatidyl-1D-myo-inositol 4-phosphate (1-18:0, 2-16:1)  (cytoplasm)
   Genes: INP51 or INP52 or INP53
   Evidence: PMID 22345606
   Note: model.S(601,1876) curated (PR #222)

134. PI 4-P phosphatase (1-18:0, 2-16:1), cytoplasm, EC 3.1.3.-, 3.1.3.36
   H2O + 1-phosphatidyl-1D-myo-inositol 4-phosphate (1-18:0, 2-16:1) -> 2 H+ + phosphate + 1-phosphatidyl-1D-myo-inositol (1-18:0, 2-16:1)  (cytoplasm)
   Genes: INP52 or INP53
   Evidence: PMID 22345606
   Note: model.S(601,1828) curated (PR #222)

135. PI 4,5-P2 phosphatase (1-18:1, 2-16:1), cytoplasm, EC 3.1.3.-, 3.1.3.36
   H2O + 1-phosphatidyl-1D-myo-inositol 4,5-bisphosphate (1-18:1, 2-16:1) -> 2 H+ + phosphate + 1-phosphatidyl-1D-myo-inositol 4-phosphate (1-18:1, 2-16:1)  (cytoplasm)
   Genes: INP51 or INP52 or INP53
   Evidence: PMID 22345606
   Note: model.S(601,1877) curated (PR #222)

136. PI 4-P phosphatase (1-18:1, 2-16:1), cytoplasm, EC 3.1.3.-, 3.1.3.36
   H2O + 1-phosphatidyl-1D-myo-inositol 4-phosphate (1-18:1, 2-16:1) -> 2 H+ + phosphate + 1-phosphatidyl-1D-myo-inositol (1-18:1, 2-16:1)  (cytoplasm)
   Genes: INP52 or INP53
   Evidence: PMID 22345606
   Note: model.S(601,1829) curated (PR #222)

137. PI 4,5-P2 phosphatase (1-16:0, 2-18:1), cytoplasm, EC 3.1.3.-, 3.1.3.36
   H2O + 1-phosphatidyl-1D-myo-inositol 4,5-bisphosphate (1-16:0, 2-18:1) -> 2 H+ + phosphate + 1-phosphatidyl-1D-myo-inositol 4-phosphate (1-16:0, 2-18:1)  (cytoplasm)
   Genes: INP51 or INP52 or INP53
   Evidence: PMID 22345606
   Note: model.S(601,1878) curated (PR #222)

138. PI 4-P phosphatase (1-16:0, 2-18:1), cytoplasm, EC 3.1.3.-, 3.1.3.36
   H2O + 1-phosphatidyl-1D-myo-inositol 4-phosphate (1-16:0, 2-18:1) -> 2 H+ + phosphate + 1-phosphatidyl-1D-myo-inositol (1-16:0, 2-18:1)  (cytoplasm)
   Genes: INP52 or INP53
   Evidence: PMID 22345606
   Note: model.S(601,1830) curated (PR #222)

139. PI 4,5-P2 phosphatase (1-16:1, 2-18:1), cytoplasm, EC 3.1.3.-, 3.1.3.36
   H2O + 1-phosphatidyl-1D-myo-inositol 4,5-bisphosphate (1-16:1, 2-18:1) -> 2 H+ + phosphate + 1-phosphatidyl-1D-myo-inositol 4-phosphate (1-16:1, 2-18:1)  (cytoplasm)
   Genes: INP51 or INP52 or INP53
   Evidence: PMID 22345606
   Note: model.S(601,1879) curated (PR #222)

140. PI 4-P phosphatase (1-16:1, 2-18:1), cytoplasm, EC 3.1.3.-, 3.1.3.36
   H2O + 1-phosphatidyl-1D-myo-inositol 4-phosphate (1-16:1, 2-18:1) -> 2 H+ + phosphate + 1-phosphatidyl-1D-myo-inositol (1-16:1, 2-18:1)  (cytoplasm)
   Genes: INP52 or INP53
   Evidence: PMID 22345606
   Note: model.S(601,1831) curated (PR #222)

141. PI 4,5-P2 phosphatase (1-18:0, 2-18:1), cytoplasm, EC 3.1.3.-, 3.1.3.36
   H2O + 1-phosphatidyl-1D-myo-inositol 4,5-bisphosphate (1-18:0, 2-18:1) -> 2 H+ + phosphate + 1-phosphatidyl-1D-myo-inositol 4-phosphate (1-18:0, 2-18:1)  (cytoplasm)
   Genes: INP51 or INP52 or INP53
   Evidence: PMID 22345606
   Note: model.S(601,1880) curated (PR #222)

142. PI 4-P phosphatase (1-18:0, 2-18:1), cytoplasm, EC 3.1.3.-, 3.1.3.36
   H2O + 1-phosphatidyl-1D-myo-inositol 4-phosphate (1-18:0, 2-18:1) -> 2 H+ + phosphate + 1-phosphatidyl-1D-myo-inositol (1-18:0, 2-18:1)  (cytoplasm)
   Genes: INP52 or INP53
   Evidence: PMID 22345606
   Note: model.S(601,1832) curated (PR #222)

143. PI 4,5-P2 phosphatase (1-18:1, 2-18:1), cytoplasm, EC 3.1.3.-, 3.1.3.36
   H2O + 1-phosphatidyl-1D-myo-inositol 4,5-bisphosphate (1-18:1, 2-18:1) -> 2 H+ + phosphate + 1-phosphatidyl-1D-myo-inositol 4-phosphate (1-18:1, 2-18:1)  (cytoplasm)
   Genes: INP51 or INP52 or INP53
   Evidence: PMID 22345606
   Note: model.S(601,1881) curated (PR #222)

144. PI 4-P phosphatase (1-18:1, 2-18:1), cytoplasm, EC 3.1.3.-, 3.1.3.36
   H2O + 1-phosphatidyl-1D-myo-inositol 4-phosphate (1-18:1, 2-18:1) -> 2 H+ + phosphate + 1-phosphatidyl-1D-myo-inositol (1-18:1, 2-18:1)  (cytoplasm)
   Genes: INP52 or INP53
   Evidence: PMID 22345606
   Note: model.S(601,1833) curated (PR #222)

Subsystem: Inositol phosphate metabolism